One subsystem of AGORA 1.03 Bacteroides faecis MAJ27, a genome-scale metabolic model of Bacteroides faecis MAJ27: 15 reactions and 9 genes.

1. 1-deoxy-D-xylulose 5-phosphate synthase, EC 2.2.1.7
   Glyceraldehyde 3-phosphate + proton + pyruvate -> carbon dioxide + 1-deoxy-D-xylulose 5-phosphate  (cytosol)
   Genes: 1077285.3.peg.1536 or 1077285.3.peg.3877

2. 1-deoxy-D-xylulose reductoisomerase, reversible
   1-deoxy-D-xylulose 5-phosphate + proton + Nicotinamide adenine dinucleotide phosphate - reduced <-> 2-C-methyl-D-erythritol 4-phosphate + Nicotinamide adenine dinucleotide phosphate  (cytosol)
   Genes: g.23927.CDS.4032

3. 2-C-methyl-D-erythritol 4-phosphate cytidylyltransferase, EC 2.7.7.60
   2-C-methyl-D-erythritol 4-phosphate + CTP + proton -> 4-(cytidine 5-diphospho)-2-C-methyl-D-erythritol + Diphosphate  (cytosol)
   Genes: g.23927.CDS.1087

4. 4-(cytidine 5-diphospho)-2-C-methyl-D-erythritol kinase, EC 2.7.1.148
   4-(cytidine 5-diphospho)-2-C-methyl-D-erythritol + ATP -> 2-phospho-4-(cytidine 5-diphospho)-2-C-methyl-D-erythritol + ADP + proton  (cytosol)
   Genes: g.23927.CDS.3925

5. 2-C-methyl-D-erythritol 2,4-cyclodiphosphate synthase, EC 4.6.1.12
   2-phospho-4-(cytidine 5-diphospho)-2-C-methyl-D-erythritol -> 2-C-methyl-D-erythritol 2,4-cyclodiphosphate + CMP  (cytosol)
   Genes: g.23927.CDS.1584

6. 2C-methyl-D-erythritol 2,4 cyclodiphosphate dehydratase
   2-C-methyl-D-erythritol 2,4-cyclodiphosphate + Nicotinamide adenine dinucleotide - reduced -> 1-hydroxy-2-methyl-2-(E)-butenyl 4-diphosphate + Water + Nicotinamide adenine dinucleotide  (cytosol)
   Genes: g.23927.CDS.420

7. 1-hydroxy-2-methyl-2-(E)-butenyl 4-diphosphate reductase (dmpp), EC 1.17.1.2
   1-hydroxy-2-methyl-2-(E)-butenyl 4-diphosphate + proton + Nicotinamide adenine dinucleotide - reduced -> Dimethylallyl diphosphate + Water + Nicotinamide adenine dinucleotide  (cytosol)
   Genes: g.23927.CDS.3956

8. 4-hydroxy-3-methylbut-2-enyl diphosphate reductase (NADP), reversible
   1-hydroxy-2-methyl-2-(E)-butenyl 4-diphosphate + proton + Nicotinamide adenine dinucleotide phosphate - reduced <-> Dimethylallyl diphosphate + Water + Nicotinamide adenine dinucleotide phosphate  (cytosol)
   Genes: g.23927.CDS.3956

9. 1-hydroxy-2-methyl-2-(E)-butenyl 4-diphosphate reductase (ipdp), EC 1.17.1.2
   1-hydroxy-2-methyl-2-(E)-butenyl 4-diphosphate + proton + Nicotinamide adenine dinucleotide - reduced -> Water + Isopentenyl diphosphate + Nicotinamide adenine dinucleotide  (cytosol)
   Genes: g.23927.CDS.3956

10. geranylgeranyltranstransferase, EC 2.5.1.81
   2-trans,6-trans,10-trans-geranylgeranyl diphosphate(3-) + Isopentenyl diphosphate -> all-trans-Pentaprenyl diphosphate + Diphosphate  (cytosol)
   Genes: g.23927.CDS.858

11. trans-pentaprenyltranstransferase, EC 2.5.1.-
   Isopentenyl diphosphate + all-trans-Pentaprenyl diphosphate -> all-trans-Hexaprenyl diphosphate + Diphosphate  (cytosol)
   Genes: g.23927.CDS.858

12. trans-hexaprenyltranstransferase, EC 2.5.1.-
   all-trans-Hexaprenyl diphosphate + Isopentenyl diphosphate -> all-trans-Heptaprenyl diphosphate + Diphosphate  (cytosol)
   Genes: g.23927.CDS.858

13. all-trans-Heptaprenyltransferase
   all-trans-Heptaprenyl diphosphate + Isopentenyl diphosphate -> all-trans-Octaprenyl diphosphate + Diphosphate  (cytosol)
   Genes: g.23927.CDS.858

14. prenyl transferase
   Farnesyl diphosphate + 4 Isopentenyl diphosphate -> all-trans-Heptaprenyl diphosphate + 4 Diphosphate  (cytosol)

15. isopentenyl-diphosphateNAD(P)+ oxidoreductase
   1-hydroxy-2-methyl-2-(E)-butenyl 4-diphosphate + proton + Nicotinamide adenine dinucleotide phosphate - reduced -> Water + Isopentenyl diphosphate + Nicotinamide adenine dinucleotide phosphate  (cytosol)
   Genes: g.23927.CDS.3956

Genes: g.23927.CDS.3925, g.23927.CDS.3956, g.23927.CDS.4032, 1077285.3.peg.1536, 1077285.3.peg.3877, g.23927.CDS.858, g.23927.CDS.420, g.23927.CDS.1584, g.23927.CDS.1087

Subsystem: Terpenoid backbone biosynthesis